Galactose metabolism in Saccharomyces cerevisiae S288C
Subsystem of The Consensus Genome-Scale Metabolic Model of Yeast (hongzhonglu/digital_cell_course), a genome-scale metabolic model of Saccharomyces cerevisiae S288C. It holds 5 reactions and 2 genes.

- D-glucose 1-phosphate + H+ + UTP <=> diphosphate + UDP-D-glucose in the cytoplasm. UTP-glucose-1-phosphate uridylyltransferase (EC 2.7.7.9), encoded by YHL012W or UGP1 [YKL035W]. PMID 7588797. KEGG R00289; MetaNetX MNXR143121. MetaNetX ID curated (PR #220)
- ATP + D-tagatose => ADP + H+ + D-tagatofuranose 6-phosphate in the cytoplasm. ATP:D-tagatose 6-phosphotransferase (EC 2.7.1.101), no gene assigned. KEGG R02927; MetaNetX MNXR107830. added after the Biolog update (PR #149); seed:rxn02094;D-tagatose_C Source
- D-tagatofuranose 6-phosphate <=> D-fructose 6-phosphate in the cytoplasm. D-tagatose 6-phosphate 4-epimerase, no gene assigned. added after the Biolog update (PR #149); D-tagatose_C Source
- H2O + stachyose => D-galactose + raffinose in the cytoplasm. a-galactosidase (stachyose) (EC 3.2.1.22), no gene assigned. KEGG R03634; MetaNetX MNXR100010. metabolites observed in metabolomics data (PR #156)
- sucrose + stachyose => 2 raffinose in the cytoplasm. stachyose synthase (EC 2.4.1.-), no gene assigned. MetaNetX MNXR122225. metabolites observed in metabolomics data (PR #156)

Genes: YHL012W, UGP1